One subsystem of Synechocystis sp. PCC 6803 (cnapy-org/metabolic-pathway-maps), a genome-scale metabolic model of Synechocystis sp. PCC 6803: 8 reactions and 10 genes.

- D-Fructose 1-phosphate <=> Dihydroxyacetone phosphate + D-Glyceraldehyde in the cytosol. D Fructose 1 phosphate D glyceraldehyde 3 phosphate lyase (EC 4.1.2.13), encoded by cbbA.
- ATP + D-Fructose => ADP + D-Fructose 6-phosphate + H+ in the cytosol. Hexokinase (D-fructose:ATP) (EC 2.7.1.1, 2.7.1.4), encoded by cscK.
- D-Mannose 6-phosphate <=> D-Fructose 6-phosphate in the cytosol. Mannose-6-phosphate isomerase (EC 5.3.1.8), encoded by rfbM.
- GTP + H+ + D-Mannose 1-phosphate => GDP-D-mannose + Diphosphate in the cytosol. Mannose 1 phosphate guanylyltransferase (EC 2.7.7.13), encoded by sll1496 or sll1558.
- GDP-D-mannose => GDP-4-dehydro-6-deoxy-D-mannose + H2O in the cytosol. GDP-D-mannose dehydratase (EC 4.2.1.47), encoded by rfbD or yefA.
- GDP-4-dehydro-6-deoxy-D-mannose + H+ + NADPH => GDP-L-fucose + NADP+ in the cytosol. GDP-L-fucose synthase (EC 1.1.1.271), encoded by sll1213.
- GDP + H+ + D-Mannose 1-phosphate => GDP-D-mannose + Phosphate in the cytosol. Mannose-1-phosphate guanylyltransferase (GDP) (EC 2.7.7.22), encoded by rfbM or rfbM or manA.
- D-Mannose 1-phosphate <=> D-Mannose 6-phosphate in the cytosol. Phosphomannomutase (EC 5.4.2.8), encoded by sll1496 or slr1334.

Genes: cbbA, sll1213, rfbD, yefA, cscK, sll1496, sll1558, rfbM, manA, slr1334

Subsystem: Fructose and mannose metabolism